Lactobacillus ruminis strain UBA626 (Tjmoutinho/Lactobacillus): Vitamin B6 metabolism
Organism: Ligilactobacillus ruminis
7 reactions and 5 genes.
The model file names no subsystems; reactions are grouped by the subsystem or pathway that their identifiers have in BiGG, VMH, KEGG or MetaCyc, so a group may be only a fragment of its pathway.

- H2O + NAD + D-Erythrose4-phosphate -> NADH + 2 H+ + 4-Phosphoerythronate in the cytosol. D-erythrose 4-phosphate:NAD+ oxidoreductase (EC 1.2.1.72), encoded by 1623_._17_._peg_._204.
- ATP + Pyridoxal <-> ADP + Pyridoxal phosphate + H+ in the cytosol. ATP:pyridoxal 5'-phosphotransferase (EC 2.7.1.35), encoded by 1623_._17_._peg_._1748 or 1623_._17_._peg_._1379.
- H2O + 4-(Phosphonooxy)-threonine -> Phosphate + 4-Hydroxy-L-threonine in the cytosol. O-Phospho-4-hydroxy-L-threonine phospho-lyase (adding water) (EC 4.2.3.1), encoded by 1623_._17_._peg_._1377.
- ATP + Pyridoxol <-> ADP + H+ + Pyridoxine phosphate in the cytosol. ATP:pyridoxine 5'-phosphotransferase (EC 2.7.1.-, 2.7.1.35), encoded by 1623_._17_._peg_._1748 or 1623_._17_._peg_._1379.
- ATP + PM <-> ADP + H+ + Pyridoxamine phosphate in the cytosol. ATP:pyridoxal 5'-phosphotransferase (EC 2.7.1.35), encoded by 1623_._17_._peg_._1748 or 1623_._17_._peg_._1379.
- 2-Oxoglutarate + 4-(Phosphonooxy)-threonine <-> L-Glutamate + 2-Oxo-3-hydroxy-4-phosphobutanoate in the cytosol. O-Phospho-4-hydroxy-L-threonine:2-oxoglutarate aminotransferase (EC 2.6.1.52), encoded by 1623_._17_._peg_._1433.
- L-Glutamine + Glyceraldehyde3-phosphate + D-Ribulose5-phosphate -> 3 H2O + Phosphate + Pyridoxal phosphate + L-Glutamate + H+ in the cytosol. Pyridoxal 5-phosphate synthase, no gene assigned.